One subsystem of AGORA2 Streptococcus pneumoniae CDC0288 04, a genome-scale metabolic model of Streptococcus pneumoniae CDC0288 04, version 2.01: 22 reactions and 12 genes.

- (R)-2,3-Dihydroxy-3-methylbutanoate → 3-methyl-2-oxobutanoate + Water in the cytosol. dihydroxy-acid dehydratase (2,3-dihydroxy-3-methylbutanoate) (EC 4.2.1.9), encoded by 453364.9.1195.peg.
- 3-Carboxy-3-hydroxy-4-methylpentanoate + Coenzyme A + proton ⇌ 3-methyl-2-oxobutanoate + Acetyl-CoA + Water in the cytosol. 3-methyl-2-oxobutanoate synthase (EC 2.3.3.13, 4.1.3.12), encoded by 453364.9.707.peg or 453364.9.708.peg.
- 2-Oxoglutarate + L-valine ⇌ 3-methyl-2-oxobutanoate + L-glutamate in the cytosol. Valine Transaminase (EC 2.6.1.42, 2.6.1.6), encoded by 453364.9.471_18.peg.
- 2-Oxoglutarate + L-isoleucine ⇌ 3-methyl-2-oxopentanoate + L-glutamate in the cytosol. Isoleucine Transaminase (EC 2.6.1.42), encoded by 453364.9.471_18.peg.
- 3-methyl-2-oxopentanoate + Coenzyme A + Nicotinamide adenine dinucleotide → 2-methylbutanoyl-CoA(4-) + Carbon dioxide + Nicotinamide adenine dinucleotide - reduced in the cytosol. 2-oxoisovalerate dehydrogenase (acylating; 3-methyl-2-oxopentanoate) (EC 1.2.1.25), no gene assigned.
- 2-Oxoglutarate + L-leucine ⇌ 4-methyl-2-oxopentanoate + L-glutamate in the cytosol. Leucine Transaminase (EC 2.6.1.42, 2.6.1.6, 2.6.1.67), encoded by 453364.9.471_18.peg.
- 4-methyl-2-oxopentanoate + Coenzyme A + Nicotinamide adenine dinucleotide ⇌ Carbon dioxide + Isovaleryl-CoA + Nicotinamide adenine dinucleotide - reduced in the cytosol. 2-oxoisovalerate dehydrogenase (acylating; 4-methyl-2-oxopentaoate) (EC 1.2.1.25), no gene assigned.
- D-erythro-3-Methylmalate + Nicotinamide adenine dinucleotide → 2-Oxobutanoate + Carbon dioxide + Nicotinamide adenine dinucleotide - reduced in the cytosol. (2R,3S)-3-methylmalate:NAD+ oxidoreductase, encoded by 453364.9.706.peg.
- 2-Oxobutanoate + Hydroxy ethyl Thiamin diphosphate ⇌ (S)-2-Aceto-2-hydroxybutanoate + Thiamine diphosphate in the cytosol. (S)-2-Aceto-2-hydroxybutanoate pyruvate-lyase (carboxylating) (EC 2.2.1.6), encoded by 453364.9.166_7.peg or 453364.9.167_6.peg.
- (S)-2-Aceto-2-hydroxybutanoate ⇌ (R)-3-Hydroxy-3-methyl-2-oxopentanoate in the cytosol. (S)-2-Aceto-2-hydroxybutanoate isomerase (EC 1.1.1.86, 5.4.99.3), encoded by SP28804_RS04685.
- (R)-2,3-Dihydroxy-3-methylpentanoate + Nicotinamide adenine dinucleotide phosphate ⇌ (R)-3-Hydroxy-3-methyl-2-oxopentanoate + proton + Nicotinamide adenine dinucleotide phosphate - reduced in the cytosol. (R)-2,3-Dihydroxy-3-methylpentanoate:NADP+ oxidoreductase (EC 1.1.1.86), encoded by SP28804_RS04685.
- (S)-2-Aceto-2-hydroxybutanoate + proton + Nicotinamide adenine dinucleotide phosphate - reduced ⇌ (R)-2,3-Dihydroxy-3-methylpentanoate + Nicotinamide adenine dinucleotide phosphate in the cytosol. ketol-acid reductoisomerase (2-Acetolactate) (EC 1.1.1.86), encoded by 453364.9.165.peg.
- (R)-2,3-Dihydroxy-3-methylpentanoate → 3-methyl-2-oxopentanoate + Water in the cytosol. Dihydroxy-acid dehydratase (2,3-dihydroxy-3-methylpentanoate) (EC 4.2.1.9), encoded by 453364.9.1195.peg.
- proton + Pyruvate + Thiamine diphosphate → Carbon dioxide + Hydroxy ethyl Thiamin diphosphate in the cytosol. pyruvatethiamin diphosphate acetaldehydetransferase (EC 2.2.1.6), encoded by SP28804_RS04690 and SP28804_RS04695.
- (S)-2-Acetolactate + Thiamine diphosphate ⇌ Hydroxy ethyl Thiamin diphosphate + Pyruvate in the cytosol. 2-Acetolactate pyruvate-lyase (carboxylating) (EC 2.2.1.6), encoded by 453364.9.166_7.peg or 453364.9.167_6.peg.
- 3-Carboxy-2-hydroxy-4-methylpentanoate + Nicotinamide adenine dinucleotide ⇌ 3-Carboxy-4-methyl-2-oxopentanoate + proton + Nicotinamide adenine dinucleotide - reduced in the cytosol. 3-isopropylmalate dehydrogenase (EC 1.1.1.85), encoded by 453364.9.706.peg.
- 3-Carboxy-4-methyl-2-oxopentanoate + proton → 4-methyl-2-oxopentanoate + Carbon dioxide in the cytosol. 2-Oxo-4-methyl-3-carboxypentanoate decarboxylation (EC 1.1.1.85), no gene assigned.
- 3-Carboxy-2-hydroxy-4-methylpentanoate ⇌ 2-Isopropylmaleate + Water in the cytosol. 3-isopropylmalate dehydratase (EC 4.2.1.33), encoded by 453364.9.704_16.peg.
- 2-Isopropylmaleate + Water ⇌ 3-Carboxy-3-hydroxy-4-methylpentanoate in the cytosol. 2-isopropylmalate hydratase (EC 4.2.1.33), encoded by 453364.9.704_16.peg.
- (R)-2,3-Dihydroxy-3-methylbutanoate + Nicotinamide adenine dinucleotide phosphate ⇌ (S)-2-Acetolactate + proton + Nicotinamide adenine dinucleotide phosphate - reduced in the cytosol. ketol-acid reductoisomerase (2,3-dihydroxy-3-methylbutanoate) (EC 1.1.1.86), encoded by 453364.9.165.peg.
- (S)-2-Acetolactate ⇌ 2-Oxo-3-hydroxyisovalerate in the cytosol. (S)-2-Acetolactate isomerase (EC 5.4.99.3, 1.1.1.86), encoded by 453364.9.165.peg.
- (R)-2,3-Dihydroxy-3-methylbutanoate + Nicotinamide adenine dinucleotide phosphate ⇌ 2-Oxo-3-hydroxyisovalerate + proton + Nicotinamide adenine dinucleotide phosphate - reduced in the cytosol. ketol-acid reductoisomerase (2,3-dihydroxy-3-methylbutanoate) (EC 1.1.1.86), encoded by 453364.9.165.peg.

Subsystem: Valine, leucine, and isoleucine metabolism